AGORA2 Escherichia coli Envira 8 11: Glycolysis/gluconeogenesis
Organism: Escherichia coli Envira 8 11
38 reactions and 68 genes.

- H2O + Salicin 6-phosphate → 2-(Hydroxymethyl)phenol + D-Glucose 6-phosphate in the cytosol. 6-phospho-beta-glucosidase (EC 3.2.1.86), encoded by ECENVIRA811_RS19055 or ECENVIRA811_RS11090 or ECENVIRA811_RS24195 or WP_000078722.1 or WP_000012618.1 or WP_001344773.1 or WP_000643231.1 or WP_000110316.1.
- D-Glucose 6-phosphate ⇌ beta-D-glucose 6-phosphate in the cytosol. alpha-D-Glucose 6-phosphate ketol-isomerase (EC 5.3.1.9), encoded by WP_000790009.1 or ECENVIRA811_RS25875.
- beta-D-glucose 6-phosphate ⇌ D-Fructose 6-phosphate in the cytosol. beta-D-Glucose 6-phosphate ketol-isomerase (EC 5.3.1.9), encoded by WP_000790009.1 or ECENVIRA811_RS25875.
- ATP + D-Fructose 6-phosphate → ADP + D-Fructose 1,6-bisphosphate + H+ in the cytosol. Phosphofructokinase (EC 2.7.1.11), encoded by 1115997.3.2512_23.peg or 1115997.3.5085_22.peg.
- D-Fructose 1,6-bisphosphate ⇌ Dihydroxyacetone phosphate + Glyceraldehyde 3-phosphate in the cytosol. Fructose-Bisphosphate Aldolase (EC 4.1.2.13), encoded by 1115997.3.2914_4.peg or 1115997.3.3882_5.peg.
- Dihydroxyacetone phosphate ⇌ Glyceraldehyde 3-phosphate in the cytosol. Triose-Phosphate Isomerase (EC 5.3.1.1), encoded by 1115997.3.5089_45.peg.
- Glyceraldehyde 3-phosphate + NAD+ + phosphate ⇌ 3-Phospho-D-glyceroyl phosphate + H+ + NADH in the cytosol. Glyceraldehyde-3-Phosphate Dehydrogenase (EC 1.2.1.12, 1.2.1.59), encoded by 1115997.3.2126_11.peg.
- 3-Phospho-D-glyceroyl phosphate + H2O → 3-Phospho-D-glycerate + H+ + phosphate in the cytosol. Acylphosphatase (EC 3.6.1.7), encoded by ECENVIRA811_RS07750.
- 3-Phospho-D-glycerate + ATP ⇌ 3-Phospho-D-glyceroyl phosphate + ADP in the cytosol. Phosphoglycerate Kinase (EC 2.7.2.3), encoded by 1115997.3.3883_30.peg.
- 3-Phospho-D-glyceroyl phosphate ⇌ 2,3-bisphosphonato-D-glycerate(5-) + H+ in the cytosol. Diphosphoglyceromutase (EC 5.4.2.4), encoded by ECENVIRA811_RS14165.
- D-Glycerate 2-phosphate ⇌ 3-Phospho-D-glycerate in the cytosol. Phosphoglycerate Mutase (EC 5.4.2.1, 5.4.2.11, 5.4.2.12), encoded by 1115997.3.1261_33.peg or 1115997.3.472_33.peg.
- D-Fructose 1,6-bisphosphate + H2O → D-Fructose 6-phosphate + phosphate in the cytosol. Fructose-Bisphosphatase (EC 3.1.3.11), encoded by 1115997.3.3892_10.peg or 1115997.3.3893_10.peg or 1115997.3.5095_10.peg or 1115997.3.5413_8.peg.
- D-Glucose 6-phosphate ⇌ D-Fructose 6-phosphate in the cytosol. Glucose-6-Phosphate Isomerase (EC 5.3.1.9), encoded by 1115997.3.5196_27.peg.
- beta D-Glucose 1-phosphate ⇌ beta-D-glucose 6-phosphate in the cytosol. phosphoglucomutase (EC 5.4.2.2), encoded by (ECENVIRA811_RS10090 or WP_000775799.1) or (WP_000775799.1 or ECENVIRA811_RS10090).
- D-Glucose 1-phosphate ⇌ D-Glucose 6-phosphate in the cytosol. Phosphoglucomutase (EC 5.4.2.2, 5.4.2.5, 5.4.2.8), encoded by (ECENVIRA811_RS05860 or WP_000974363.1) or (ECENVIRA811_RS10090 or WP_000775799.1).
- H2O + Salicin 6-phosphate → 2-(Hydroxymethyl)phenol + beta-D-glucose 6-phosphate in the cytosol. Salicin 6 phosphate glucohydrolase (EC 3.2.1.86), encoded by ECENVIRA811_RS17650 or (WP_000643231.1 or WP_000110316.1 or WP_000012618.1 or WP_001344773.1 or ECENVIRA811_RS11090 or ECENVIRA811_RS24195 or WP_000078722.1 or ECENVIRA811_RS19055) or (ECENVIRA811_RS19055 or ECENVIRA811_RS11090 or ECENVIRA811_RS24195 or WP_000078722.1 or WP_000012618.1 or WP_001344773.1 or WP_000643231.1 or WP_000110316.1).
- Arbutin 6-phosphate + H2O → D-Glucose 6-phosphate + Hydroquinone in the cytosol. Arbutin 6-phosphate glucohydrolase (EC 3.2.1.86), encoded by ECENVIRA811_RS11090 or ECENVIRA811_RS24195 or WP_000078722.1 or ECENVIRA811_RS19055 or WP_000643231.1 or WP_000110316.1 or WP_001344773.1 or WP_000012618.1.
- Arbutin 6-phosphate + H2O → beta-D-glucose 6-phosphate + Hydroquinone in the cytosol. Arbutin 6-phosphate glucohydrolase (EC 3.2.1.86), encoded by ECENVIRA811_RS17650 or (ECENVIRA811_RS19055 or ECENVIRA811_RS24195 or ECENVIRA811_RS11090 or WP_000078722.1 or WP_001344773.1 or WP_000012618.1 or WP_000643231.1 or WP_000110316.1) or (ECENVIRA811_RS11090 or ECENVIRA811_RS24195 or WP_000078722.1 or ECENVIRA811_RS19055 or WP_000643231.1 or WP_000110316.1 or WP_000012618.1 or WP_001344773.1).
- alpha-D-Hexose 1-phosphate ⇌ alpha-D-Hexose 6-phosphate in the cytosol. alpha-D-Hexose 1-phosphate 1,6-phosphomutase, encoded by WP_000775799.1 or ECENVIRA811_RS10090.
- Ethanol + NAD+ ⇌ Acetaldehyde + H+ + NADH in the cytosol. alcohol dehydrogenase (ethanol) (EC 1.1.1.1, 1.1.1.71), encoded by (WP_000737335.1 or ECENVIRA811_RS27125 or ECENVIRA811_RS04160 or ECENVIRA811_RS09610 or WP_001355796.1 or ECENVIRA811_RS23325 or ECENVIRA811_RS10795) or (WP_000737335.1 or ECENVIRA811_RS27125 or ECENVIRA811_RS04160 or ECENVIRA811_RS09610 or WP_001355796.1 or ECENVIRA811_RS23325 or ECENVIRA811_RS10795).
- Acetaldehyde + H2O + NAD+ → Acetate + 2 H+ + NADH in the cytosol. Aldehyde Dehydrogenase (Acetaldehyde, NAD) (EC 1.2.1.3, 1.2.1.5), encoded by WP_000183978.1 or WP_000153502.1 or WP_000115948.1 or WP_001075700.1.
- Acetate + ATP + CoA → Acetyl-CoA + AMP + Diphosphate in the cytosol. Acetyl Coenzyme A Synthetase (EC 6.2.1.1), encoded by WP_000078239.1 or ECENVIRA811_RS26120.
- S-Acetyldihydrolipoamide + CoA ⇌ Acetyl-CoA + dihydrolipoamide in the cytosol. pyruvate dehydrogenase (dihydrolipoamide) reversible (EC 2.3.1.12), encoded by ECENVIRA811_RS02845.
- dihydrolipoamide + NAD+ → H+ + lipoamide + NADH in the cytosol. pyruvate dehydrogenase (dihydrolipoamide dehydrogenase) (EC 1.8.1.4), encoded by ECENVIRA811_RS02850 or ECENVIRA811_RS02850 or ECENVIRA811_RS04030.
- D-Glyceraldehyde + H2O + NAD+ → D-glycerate + 2 H+ + NADH in the cytosol. aldehyde dehydrogenase D glyceraldehyde NAD, encoded by WP_000183978.1 or WP_001075700.1 or WP_000153502.1 or WP_000115948.1.
- 6-Phospho-beta-D-glucosyl-(1,4)-D-glucose + H2O → D-Glucose 6-phosphate + D-glucose in the cytosol. 6-phospho-beta-glucosidase (EC 3.2.1.86), encoded by (WP_001344773.1 or WP_000012618.1 or WP_000110316.1 or WP_000643231.1 or ECENVIRA811_RS19055 or WP_000078722.1 or ECENVIRA811_RS11090 or ECENVIRA811_RS24195) or (WP_000643231.1 or WP_000110316.1 or WP_001344773.1 or WP_000012618.1 or ECENVIRA811_RS24195 or ECENVIRA811_RS11090 or WP_000078722.1 or ECENVIRA811_RS19055).
- beta D-glucose ⇌ D-glucose in the cytosol. aldose 1-epimerase (glucose), reversible (EC 5.1.3.3), encoded by (WP_001167553.1 or ECENVIRA811_RS06205) or ECENVIRA811_RS06220.
- ATP + D-glucose → ADP + D-Glucose 6-phosphate + H+ in the cytosol. Hexokinase (D-Glucose:ATP) (EC 2.7.1.1, 2.7.1.2), encoded by WP_000170353.1 or ECENVIRA811_RS16035.
- D-Glycerate 2-phosphate ⇌ H2O + Phosphoenolpyruvate in the cytosol. Enolase (EC 4.2.1.11), encoded by 1115997.3.3718_3.peg.
- ADP + H+ + Phosphoenolpyruvate → ATP + Pyruvate in the cytosol. Pyruvate Kinase (EC 2.7.1.40), encoded by 1115997.3.2462_36.peg or 1115997.3.2654_36.peg.
- L-lactate + NAD+ ⇌ H+ + NADH + Pyruvate in the cytosol. L-Lactate Dehydrogenase (EC 1.1.1.27), encoded by ECENVIRA811_RS23440 or ECENVIRA811_RS23440.
- ATP + H2O + Pyruvate → AMP + 2 H+ + Phosphoenolpyruvate + phosphate in the cytosol. phosphoenolpyruvate synthase (EC 2.7.9.2), encoded by WP_000069375.1 or ECENVIRA811_RS12275.
- ATP + D-Fructose 1-phosphate → ADP + D-Fructose 1,6-bisphosphate + H+ in the cytosol. fructose-1-phosphate kinase (EC 2.7.1.56), encoded by (unknown gene and (ECENVIRA811_RS14775 or WP_000091263.1)) or (ECENVIRA811_RS06210 or WP_000053415.1).
- D-Glucose 1-phosphate + H2O → D-glucose + phosphate in the cytosol. Glucose-1-phosphatase, irreversible, encoded by ECENVIRA811_RS07925.
- ATP + D-Glucose 1-phosphate + H+ → ADP alpha-D-glucoside(2-) + Diphosphate in the cytosol. glucose-1-phosphate adenylyltransferase (EC 2.7.7.27), encoded by (WP_000253975.1 or ECENVIRA811_RS22465) and unknown gene.
- ATP + beta D-glucose → ADP + beta-D-glucose 6-phosphate + H+ in the cytosol. ATPD-glucose 6-phosphotransferase (EC 2.7.1.1), encoded by ECENVIRA811_RS16035 or WP_000170353.1.
- 3-Phospho-D-erythronate ⇌ H2O + Phosphoenol-4-deoxy-3-tetrulosonate in the cytosol. 3-Phospho-D-erythronate hydro-lyase, encoded by WP_001399148.1 or ECENVIRA811_RS15220.
- ATP + D-Tagatose 6-phosphate → ADP + H+ + D-Tagatose 1,6-biphosphate in the cytosol. Phosphofructokinase (EC 2.7.1.11), encoded by (unknown gene and (ECENVIRA811_RS14775 or WP_000091263.1)) or ECENVIRA811_RS25255 or (ECENVIRA811_RS06210 or WP_000053415.1).

Genes: ECENVIRA811_RS19055, ECENVIRA811_RS11090, ECENVIRA811_RS24195, WP_000078722.1, WP_000012618.1, WP_001344773.1, WP_000643231.1, WP_000110316.1, ECENVIRA811_RS17650, WP_000078239.1, ECENVIRA811_RS26120, ECENVIRA811_RS07750, WP_000775799.1, ECENVIRA811_RS10090, WP_000737335.1, ECENVIRA811_RS27125, ECENVIRA811_RS04160, ECENVIRA811_RS09610, WP_001355796.1, ECENVIRA811_RS23325, ECENVIRA811_RS10795, WP_000183978.1, WP_000153502.1, WP_000115948.1, WP_001075700.1, ECENVIRA811_RS14165, 1115997.3.3718_3.peg, 1115997.3.2914_4.peg, 1115997.3.3882_5.peg, 1115997.3.3892_10.peg, 1115997.3.3893_10.peg, 1115997.3.5095_10.peg, 1115997.3.5413_8.peg, ECENVIRA811_RS14775, WP_000091263.1, ECENVIRA811_RS06210, WP_000053415.1, ECENVIRA811_RS07925, WP_000790009.1, ECENVIRA811_RS25875, WP_001167553.1, ECENVIRA811_RS06205, ECENVIRA811_RS06220, 1115997.3.2126_11.peg, WP_000253975.1, ECENVIRA811_RS22465, WP_000170353.1, ECENVIRA811_RS16035, ECENVIRA811_RS23440, ECENVIRA811_RS02845, ECENVIRA811_RS02850, ECENVIRA811_RS04030, WP_001399148.1, ECENVIRA811_RS15220, 1115997.3.2512_23.peg, 1115997.3.5085_22.peg, ECENVIRA811_RS25255, 1115997.3.5196_27.peg, 1115997.3.3883_30.peg, 1115997.3.1261_33.peg, 1115997.3.472_33.peg, ECENVIRA811_RS05860, WP_000974363.1, WP_000069375.1, ECENVIRA811_RS12275, 1115997.3.2462_36.peg, 1115997.3.2654_36.peg, 1115997.3.5089_45.peg